Galactose metabolism in an organism or community that the file does not name
Subsystem of . (ModelSEED/MicrobiomeNotebooks), a genome-scale metabolic model of an organism or community that the file does not name. It holds 21 reactions and 44 genes.
The model file names no subsystems; reactions are grouped by the subsystem or pathway that their identifiers have in BiGG, VMH, KEGG or MetaCyc, so a group may be only a fragment of its pathway.

- UTP + D-Tagatose 6-phosphate → UDP + H+ + D-Tagatose 1,6-biphosphate in the cytosol. UTP:D-Tagatose 6-phosphate 1-phosphotransferase (EC 2.7.1.11), encoded by MHBJAE_04345 or MHBJAE_21525.
- ATP + D-Tagatose 6-phosphate ⇌ ADP + H+ + D-Tagatose 1,6-biphosphate in the cytosol. ATP:D-tagatose-6-phosphate 1-phosphotransferase (EC 2.7.1.11, 2.7.1.144, 2.7.1.56), encoded by MHBJAE_04345 or MHBJAE_21525.
- ITP + D-Tagatose 6-phosphate ⇌ H+ + IDP + D-Tagatose 1,6-biphosphate in the cytosol. ITP:D-Tagatose 6-phosphate 1-phosphotransferase (EC 2.7.1.11), encoded by MHBJAE_04345 or MHBJAE_21525.
- H2O + Galactinol ⇌ Galactose + L-Inositol in the cytosol. 3-O-alpha-D-Galactosyl-1D-myo-inositol galactohydrolase (EC 3.2.1.22), encoded by MHBJAE_02570 or MHBJAE_04600 or MHBJAE_04630 or MHBJAE_05855 or MHBJAE_09740.
- H2O + O2 + Galactose → H2O2 + H+ + D-Galactonate in the cytosol. D-Galactose:oxygen 6-oxidoreductase (EC 1.1.3.9), encoded by MHBJAE_19575 or MHBJAE_19745.
- H2O + Epimelibiose ⇌ Galactose + D-Mannose in the cytosol. Epimelibiose galactohydrolase (EC 3.2.1.22), encoded by MHBJAE_02570 or MHBJAE_04600 or MHBJAE_04630 or MHBJAE_05855 or MHBJAE_09740.
- H2O + Melibiose ⇌ D-Glucose + Galactose in the cytosol. melibiose galactohydrolase (EC 3.2.1.22), encoded by MHBJAE_02570 or MHBJAE_04600 or MHBJAE_04630 or MHBJAE_05855 or MHBJAE_09740.
- H2O + Galactosylglycerol ⇌ Glycerol + Galactose in the cytosol. Galactosylglycerol galactohydrolase (EC 3.2.1.22), encoded by MHBJAE_02570 or MHBJAE_04600 or MHBJAE_04630 or MHBJAE_05855 or MHBJAE_09740.
- ATP + Galactose → ADP + H+ + D-Galactose 1-phosphate in the cytosol. ATP:D-galactose 1-phosphotransferase (EC 2.7.1.6), encoded by MHBJAE_10500.
- ATP + alpha-D-Galactose ⇌ ADP + H+ + D-Galactose 1-phosphate in the cytosol. ATP:D-galactose 1-phosphotransferase (EC 2.7.1.6), encoded by MHBJAE_10500.
- UTP + D-Galactose 1-phosphate → PPi + UDP-galactose in the cytosol. UTP:alpha-D-galactose-1-phosphate uridylyltransferase (EC 2.7.7.10), no gene assigned.
- UDP-glucose ⇌ UDP-galactose in the cytosol. UDPglucose 4-epimerase (EC 5.1.3.2), encoded by MHBJAE_08365 or MHBJAE_09505 or MHBJAE_09510 or MHBJAE_10020 or MHBJAE_11415 or MHBJAE_11495 or MHBJAE_16530 or MHBJAE_16650 or MHBJAE_17970 or MHBJAE_22475.
- UDP-glucose + D-Galactose 1-phosphate → UDP-galactose + Glucose-1-phosphate in the cytosol. UDPglucose:alpha-D-galactose-1-phosphate uridylyltransferase (EC 2.7.7.12), no gene assigned.
- H2O + Melibiitol ⇌ Galactose + Sorbitol in the cytosol. Melibiitol galactohydrolase (EC 3.2.1.22), encoded by MHBJAE_02570 or MHBJAE_04600 or MHBJAE_04630 or MHBJAE_05855 or MHBJAE_09740.
- Galactose ⇌ alpha-D-Galactose in the cytosol. D-galactose 1-epimerase, encoded by MHBJAE_02540 or MHBJAE_04955 or MHBJAE_10510.
- H2O + LACT ⇌ Galactose + ALPHA-D-GLUCOSE in the cytosol. Lactose galactohydrolase (EC 3.2.1.108, 3.2.1.23), encoded by MHBJAE_00245 or MHBJAE_00865 or MHBJAE_03720 or MHBJAE_04255 or MHBJAE_04860 or MHBJAE_04880 or MHBJAE_05085 or MHBJAE_06235 or MHBJAE_06240 or MHBJAE_06625 or MHBJAE_07120 or MHBJAE_07535 or MHBJAE_07555 or MHBJAE_10555 or MHBJAE_10875 or MHBJAE_10895 or MHBJAE_11685 or MHBJAE_19050 or MHBJAE_19670.
- CTP + D-Tagatose 6-phosphate → H+ + CDP + D-Tagatose 1,6-biphosphate in the cytosol. CTP:D-Tagatose 6-phosphate 1-phosphotransferase (EC 2.7.1.11), encoded by MHBJAE_04345 or MHBJAE_21525.
- H2O + N-Acetyl-D-galactosamine 6-phosphate ⇌ Acetate + D-Galactosamine 6-phosphate in the cytosol. N-Acetyl-D-galactosamine 6-phosphate amidohydrolase (EC 3.5.1.25), encoded by MHBJAE_17385 or MHBJAE_18385.
- H2O + Stachyose → Galactose + Melitose in the cytosol. a-galactosidase (stachyose) (EC 3.2.1.22), encoded by MHBJAE_02570 or MHBJAE_04600 or MHBJAE_04630 or MHBJAE_05855 or MHBJAE_09740.
- H2O + Melitose → Sucrose + Galactose in the cytosol. Raffinose galactohydrolase (EC 3.2.1.22), encoded by MHBJAE_02570 or MHBJAE_04600 or MHBJAE_04630 or MHBJAE_05855 or MHBJAE_09740.
- H2O + Manninotriose → Galactose + Melibiose in the cytosol. rxn03838 (EC 3.2.1.22), encoded by MHBJAE_02570 or MHBJAE_04600 or MHBJAE_04630 or MHBJAE_05855 or MHBJAE_09740.

Genes: MHBJAE_04345, MHBJAE_21525, MHBJAE_02570, MHBJAE_04600, MHBJAE_04630, MHBJAE_05855, MHBJAE_09740, MHBJAE_19575, MHBJAE_19745, MHBJAE_08365, MHBJAE_09505, MHBJAE_09510, MHBJAE_10020, MHBJAE_11415, MHBJAE_11495, MHBJAE_16530, MHBJAE_16650, MHBJAE_17970, MHBJAE_22475, MHBJAE_17385, MHBJAE_18385, MHBJAE_10500, MHBJAE_02540, MHBJAE_04955, MHBJAE_10510, MHBJAE_00245, MHBJAE_00865, MHBJAE_03720, MHBJAE_04255, MHBJAE_04860, MHBJAE_04880, MHBJAE_05085, MHBJAE_06235, MHBJAE_06240, MHBJAE_06625, MHBJAE_07120, MHBJAE_07535, MHBJAE_07555, MHBJAE_10555, MHBJAE_10875, MHBJAE_10895, MHBJAE_11685, MHBJAE_19050, MHBJAE_19670